AGORA 1.03 Anaerobiospirillum succiniciproducens DSM 640001: Tyrosine metabolism
Organism: Anaerobiospirillum succiniciproducens DSM 640001
12 reactions and 13 genes.

1. 3-Hydroxyphenylacetate,NADH:oxygen oxidoreductase (3-hydroxylating) (3HPHACOX)
   3-Hydroxyphenylacetate + H+ + NADH + O2 => (3,4-dihydroxyphenyl)acetate + H2O + NAD+  (cytosol)
   Genes: g.207031.CDS.13

2. 3,4-dihydroxyphenylacetate 2,3-dioxygenase (DHPDO), EC 1.13.11.15
   (3,4-dihydroxyphenyl)acetate + O2 => 5-Carboxymethyl-2-hydroxymuconate semialdehyde + H+  (cytosol)
   Genes: g.207031.CDS.836 or g.207031.CDS.836

3. 4 carboxy 2 hydroxymuconate 6 semialdehyde dehydrogenase (4C2HM6SADH)
   5-Carboxymethyl-2-hydroxymuconate semialdehyde + H2O + NAD+ => 5-Carboxymethyl-2-hydroxymuconate + 2 H+ + NADH  (cytosol)
   Genes: g.207031.CDS.918

4. 5 carboxymethyl 2 hydroxymuconate delta isomerase (5CM2HMUDI)
   5-Carboxymethyl-2-hydroxymuconate <=> 5-Carboxy-2-oxohept-3-enedioate  (cytosol)
   Genes: g.207031.CDS.952

5. 5 carboxy 2 oxohept 3 enedioate decarboxylation (5C2O3EDDC)
   5-Carboxy-2-oxohept-3-enedioate + H+ => 2-Hydroxyhepta-2-4-dienedioate + CO2  (cytosol)
   Genes: g.207031.CDS.532 or g.207031.CDS.703

6. 2-hydroxyhepta-2,4-diene-1,7-dioate isomerase (HHDDI)
   2-Hydroxyhepta-2-4-dienedioate <=> 2-Oxohept-3-ene-1,7-dioate  (cytosol)
   Genes: g.207031.CDS.703 or g.207031.CDS.532

7. 2-oxo-hept-3-ene-1,7-dioate hydratase (OHEDH), EC 4.2.1.-
   2-Oxohept-3-ene-1,7-dioate + H2O => 2,4-Dihydroxyhept-2-enedioate  (cytosol)
   Genes: g.207031.CDS.315

8. 2,4-dihydroxyhept-2-ene-1,7-dioic acid aldolase (DHEDAA), EC 4.1.2, 4.1.2.52
   2,4-Dihydroxyhept-2-enedioate => pyruvate + Succinic semialdehyde  (cytosol)
   Genes: g.207031.CDS.457

9. 4-hydroxyphenylacetate,nadh[c]:oxygen oxidoreductase (3-hydroxylating) (4HP34DHPD)
   4-hydroxyphenylacetate + H+ + NADH + O2 => (3,4-dihydroxyphenyl)acetate + H2O + NAD+  (cytosol)
   Genes: g.207031.CDS.13

10. prephenate dehydrogenase (PPND), EC 1.3.1.12
   NAD+ + Prephenate => 3-(4-hydroxyphenyl)pyruvate + CO2 + NADH  (cytosol)
   Genes: g.207031.CDS.180

11. Tyrosine Transaminase (TYRTA), EC 2.6.1.1, 2.6.1.5, 2.6.1.57
   2-Oxoglutarate + L-tyrosine <=> 3-(4-hydroxyphenyl)pyruvate + L-glutamate(1-)  (cytosol)
   Genes: (g.207031.CDS.779 or g.207031.CDS.1071 or g.207031.CDS.400) or (unknown gene and g.207031.CDS.2283)

12. PrephenateNADP+ oxidoreductase(decarboxylating) (PPND2), EC 1.3.1.13
   NADP+ + Prephenate => 3-(4-hydroxyphenyl)pyruvate + CO2 + NADPH  (cytosol)
   Genes: g.207031.CDS.180

Genes: g.207031.CDS.13, g.207031.CDS.918, g.207031.CDS.532, g.207031.CDS.703, g.207031.CDS.952, g.207031.CDS.457, g.207031.CDS.836, g.207031.CDS.315, g.207031.CDS.180, g.207031.CDS.779, g.207031.CDS.1071, g.207031.CDS.400, g.207031.CDS.2283